One subsystem of GCA_013304445.1 (dienerlab/2026_strain_course), a genome-scale metabolic model of an organism or community that the file does not name: 14 reactions and 9 genes.

1. CTP: 2-C-Methyl-D-erythritol 4-phosphate cytidylyltransferase, EC 2.7.7.60
   CTP + 2-C-methyl-D-erythritol4-phosphate ⇌ PPi + 4--cytidine5-diphospho-2-C-methyl-D-erythritol  (cytosol)
   Genes: JAAITA010000006_1_129
   KEGG R05633; MetaNetX MNXR96807

2. ATP:4-(Cytidine 5'-diphospho)-2-C-methyl-D-erythritol 2-phosphotransferase, EC 2.7.1.148
   ATP + 4--cytidine5-diphospho-2-C-methyl-D-erythritol → H+ + ADP + 2-phospho-4--cytidine5-diphospho-2-C-methyl-D-erythritol  (cytosol)
   Genes: JAAITA010000007_1_69
   KEGG R05634; MetaNetX MNXR96558

3. 2-Phospho-4-(cytidine 5'-diphospho)-2-C-methyl-D-erythritol CMP-lyase (cyclizing), EC 4.6.1.12
   2-phospho-4--cytidine5-diphospho-2-C-methyl-D-erythritol → CMP + 2-C-methyl-D-erythritol2-4-cyclodiphosphate  (cytosol)
   Genes: JAAITA010000001_1_205
   KEGG R05637; MetaNetX MNXR101424

4. (E)-4-hydroxy-3-methylbut-2-en-1-yl-diphosphate:protein-disulfide, EC 1.17.7.1
   2-C-methyl-D-erythritol2-4-cyclodiphosphate + Protein dithiol → H2O + 1-Hydroxy-2-methyl-2-butenyl 4-diphosphate + Protein disulfide  (cytosol)
   Genes: JAAITA010000004_1_123

5. isopentenyl-diphosphate:NAD(P)+ oxidoreductase, EC 1.17.7.4
   H+ + NADPH + 1-Hydroxy-2-methyl-2-butenyl 4-diphosphate → H2O + NADP + Isopentenyldiphosphate  (cytosol)
   Genes: JAAITA010000008_1_84

6. Isopentenyl-diphosphate delta3-delta2-isomerase, EC 5.3.3.2
   Isopentenyldiphosphate ⇌ DMAPP  (cytosol)
   KEGG R01123; MetaNetX MNXR100796

7. 1-hydroxy-2-methyl-2-(E)-butenyl 4-diphosphate reductase (dmpp), EC 1.17.7.4
   H2O + NAD + DMAPP → H+ + NADH + 1-Hydroxy-2-methyl-2-butenyl 4-diphosphate  (cytosol)
   Genes: JAAITA010000008_1_84

8. dimethyallyl diphosphate:NADP+ oxidoreductase, EC 1.17.7.4
   H+ + NADPH + 1-Hydroxy-2-methyl-2-butenyl 4-diphosphate → H2O + NADP + DMAPP  (cytosol)
   Genes: JAAITA010000008_1_84

9. isopentenyl-diphosphate:NAD+ oxidoreductase, EC 1.17.7.4
   H+ + NADH + 1-Hydroxy-2-methyl-2-butenyl 4-diphosphate → H2O + NAD + Isopentenyldiphosphate  (cytosol)
   Genes: JAAITA010000008_1_84

10. (E)-4-hydroxy-3-methylbut-2-enyl-diphosphate synthase, EC 1.17.7.3
   2 H+ + 2-C-methyl-D-erythritol2-4-cyclodiphosphate + 2 Reducedferredoxin → H2O + 1-Hydroxy-2-methyl-2-butenyl 4-diphosphate + 2 Oxidizedferredoxin  (cytosol)
   Genes: JAAITA010000004_1_123

11. 1-Deoxy-D-xylulose-5-phosphate pyruvate-lyase (carboxylating), EC 2.2.1.7
   H+ + Pyruvate + Glyceraldehyde3-phosphate → CO2 + 1-deoxy-D-xylulose5-phosphate  (cytosol)
   Genes: JAAITA010000001_1_321
   KEGG R05636; MetaNetX MNXR97831

12. 1-Deoxy-D-xylulose-5-phosphate isomeroreductase, EC 1.1.1.267
   NADP + 2-C-methyl-D-erythritol4-phosphate ⇌ H+ + NADPH + 1-deoxy-D-xylulose5-phosphate  (cytosol)
   Genes: JAAITA010000018_1_41 or JAAITA010000018_1_49
   KEGG R05688; MetaNetX MNXR97830

13. dTDP-4-amino-4,6-dideoxy-D-glucose acetyltransferase, EC 2.3.1.39
   Acetyl-CoA + dTDP-4-amino-4,6-dideoxy-D-galactose → H+ + CoA + dTDP-4-acetamido-4,6-dideoxy-D-galactose  (cytosol)
   Genes: JAAITA010000001_1_205 or JAAITA010000001_1_293
   KEGG R10142; MetaNetX MNXR104757

14. Isopentenyl phosphate isomerase, EC 5.3.3.2
   Isopentenyl phosphate ⇌ DMAP  (cytosol)

Genes: JAAITA010000006_1_129, JAAITA010000007_1_69, JAAITA010000001_1_321, JAAITA010000001_1_205, JAAITA010000018_1_41, JAAITA010000018_1_49, JAAITA010000008_1_84, JAAITA010000004_1_123, JAAITA010000001_1_293

Subsystem: methylerythritol phosphate pathway II